SRR22360833_bin.26 (ParkinsonLab/Chicken_microbiome): sedoheptulose bisphosphate bypass
Organism: an organism or community that the file does not name
4 reactions and 1 gene.
The model file names no subsystems; reactions are grouped by the subsystem or pathway that their identifiers have in BiGG, VMH, KEGG or MetaCyc, so a group may be only a fragment of its pathway.

1. D-fructose-1,6-bisphosphate D-glyceraldehyde-3-phosphate-lyase (glycerone-phosphate-forming) (rxn00786_c0), EC 4.1.2.13, 4.1.2.7
   D-fructose-1,6-bisphosphate ⇌ Glyceraldehyde3-phosphate + Glycerone-phosphate  (cytosol)
   Genes: k141_194884_2087_2959
   KEGG R01068; MetaNetX MNXR99459

2. Sedoheptulose 1,7-bisphosphate D-glyceraldehyde-3-phosphate-lyase (rxn01334_c0), EC 4.1.2.13, 4.1.2.7
   Sedoheptulose 1,7-bisphosphate ⇌ Glycerone-phosphate + D-Erythrose4-phosphate  (cytosol)
   Genes: k141_194884_2087_2959
   KEGG R01829; MetaNetX MNXR99461

3. D-Fructose 1-phosphate D-glyceraldehyde-3-phosphate-lyase (rxn01870_c0), EC 4.1.2.13, 4.1.2.7
   D-fructose-1-phosphate ⇌ Glycerone-phosphate + D-Glyceraldehyde  (cytosol)
   Genes: k141_194884_2087_2959
   KEGG R02568; MetaNetX MNXR99460

4. beta-D-fructose-1,6-bisphosphate D-glyceraldehyde-3-phosphate-lyase (glycerone-phosphate-forming) (rxn15116_c0), EC 4.1.2.13, 4.1.2.7
   1,6-di-O-phosphonato-beta-D-fructofuranose ⇌ Glyceraldehyde3-phosphate + Glycerone-phosphate  (cytosol)
   Genes: k141_194884_2087_2959